One subsystem of Empty model structure (qLSLab/integrate), a genome-scale metabolic model of an organism or community that the file does not name: 24 reactions and 72 genes.
The model file names no subsystems; reactions are grouped by the subsystem or pathway that their identifiers have in BiGG, VMH, KEGG or MetaCyc, so a group may be only a fragment of its pathway.

- riboflavinx [extracellular] => riboflavinc [cytosol]. EXRiboflavin, no gene assigned. Closed in the default model.
- FADm [mitochondrium] + FADH2c [cytosol] => FADc [cytosol] + FADH2m [mitochondrium]. TransportFAD, no gene assigned.
- folatex [extracellular] => folatec [cytosol]. ExFolate, encoded by G_ENSG00000110195 or G_ENSG00000110203 or G_ENSG00000165457.
- lactatec [cytosol] => lactatex [extracellular]. DmLact, encoded by G_ENSG00000100156 or G_ENSG00000118596 or G_ENSG00000141526 or G_ENSG00000155380 or G_ENSG00000256870.
- biomassc [cytosol] => biomassx [extracellular]. DmBiomass, no gene assigned.
- 2oxobutyratec [cytosol] => 2oxobutyratex [extracellular]. Dm2oxobutyrate, no gene assigned.
- GSSGm [mitochondrium] => GSSGx [extracellular]. DmGSSG, no gene assigned.
- glutamatec [cytosol] => glutamatex [extracellular]. DmGlu, encoded by G_ENSG00000188338.
- alaninec [cytosol] => alaninex [extracellular]. DmAla, encoded by G_ENSG00000003989 or G_ENSG00000017483 or G_ENSG00000111371 or G_ENSG00000123643 or G_ENSG00000134294 or G_ENSG00000139209 or G_ENSG00000139514 or G_ENSG00000165349 or G_ENSG00000180773 or G_ENSG00000186335 or G_ENSG00000188338 or G_ENSG00000268104 or (G_ENSG00000130234 and G_ENSG00000174358) or (G_ENSG00000147003 and G_ENSG00000164363) or (G_ENSG00000147003 and G_ENSG00000174358).
- aspartatec [cytosol] => aspartatex [extracellular]. DmAsp, encoded by G_ENSG00000079215 or G_ENSG00000105143 or G_ENSG00000106688 or G_ENSG00000110436 or G_ENSG00000162383.
- palmitatec [cytosol] => palmitatex [extracellular]. DmPalm, encoded by G_ENSG00000125166 or G_ENSG00000130304 or G_ENSG00000135218 or G_ENSG00000167114.
- sulfitem [mitochondrium] => sulfitex [extracellular]. ExSulfitem, no gene assigned.
- cystinex [extracellular] + glutamatec [cytosol] => cystinec [cytosol] + glutamatex [extracellular]. ExCystineGlu, no gene assigned.
- cystinex [extracellular] + serinec [cytosol] => cystinec [cytosol] + serinex [extracellular]. ExCystineSer, no gene assigned.
- CMPx [extracellular] => CMPc [cytosol]. CMPuptake, no gene assigned.
- UMPx [extracellular] => UMPc [cytosol]. UMPuptake, no gene assigned.
- bAlac [cytosol] => bAla [extracellular]. Transport_ala_B_c_e, no gene assigned.
- octanoyl_ACP [extracellular] => octanoyl_ACP [cytosol]. Transport_octanoyl_ACP_c_e, no gene assigned. Closed in the default model.
- hcarnc [cytosol] => Homocarnosine [extracellular]. HC00576 Transport, no gene assigned.
- 4aminobutyratec [cytosol] => 4-Aminobutanoate [extracellular]. 4abut Transport, no gene assigned.
- 4.75 Hm [mitochondrium] + NADHm [mitochondrium] + 0.05 O2m [mitochondrium] + 0.95 ubiquinonem [mitochondrium] => 3.8 Hc [cytosol] + NADm [mitochondrium] + 0.05 superoxideAnionm [mitochondrium] + 0.95 ubiquinolm [mitochondrium]. Complex1ROS, encoded by G_ENSG00000004779 and G_ENSG00000023228 and G_ENSG00000065518 and G_ENSG00000090266 and G_ENSG00000099795 and G_ENSG00000109390 and G_ENSG00000110717 and G_ENSG00000115286 and G_ENSG00000119013 and G_ENSG00000119421 and G_ENSG00000125356 and G_ENSG00000128609 and G_ENSG00000130414 and G_ENSG00000131495 and G_ENSG00000136521 and G_ENSG00000139180 and G_ENSG00000140990 and G_ENSG00000147123 and G_ENSG00000147684 and G_ENSG00000151366 and G_ENSG00000158864 and G_ENSG00000165264 and G_ENSG00000166136 and G_ENSG00000167792 and G_ENSG00000168653 and G_ENSG00000170906 and G_ENSG00000174886 and G_ENSG00000178127 and G_ENSG00000183648 and G_ENSG00000184983 and G_ENSG00000186010 and G_ENSG00000198695 and G_ENSG00000198763 and G_ENSG00000198786 and G_ENSG00000198840 and G_ENSG00000198886 and G_ENSG00000198888 and G_ENSG00000212907 and G_ENSG00000213619.
- Hc [cytosol] <=> Hx [extracellular]. ExH, no gene assigned.
- 3hydroxybutanoatex [extracellular] + Hx [extracellular] => 3hydroxybutanoatec [cytosol] + Hc [cytosol]. Ex3HB, no gene assigned.
- 3hydroxybutanoatec [cytosol] + Hc [cytosol] => 3hydroxybutanoatem [mitochondrium] + Hm [mitochondrium]. Transport3HB_forward, no gene assigned.

Subsystem: Transport